One subsystem of SRR22360824_bin.17 (ParkinsonLab/Chicken_microbiome), a genome-scale metabolic model of an organism or community that the file does not name: 19 reactions and 3 genes.

1. Ethanol:NAD+ oxidoreductase, EC 1.1.1.1
   NAD + Ethanol <=> H+ + Acetaldehyde + NADH  (cytosol)
   Genes: k141_133874_4665_7226

2. acetaldehyde:NAD+ oxidoreductase (CoA-acetylating), EC 1.2.1.10
   CoA + NAD + Acetaldehyde <=> H+ + Acetyl-CoA + NADH  (cytosol)
   Genes: k141_133874_4656_7232

3. Glycerol:NAD+ oxidoreductase, EC 1.1.1.1
   NAD + Glycerol <=> H+ + NADH + D-Glyceraldehyde  (cytosol)
   Genes: k141_133874_4665_7226

4. butanal:NAD+ oxidoreductase (CoA-acylating), EC 1.2.1.57
   CoA + NAD + Butanal <=> H+ + NADH + Butyryl-CoA  (cytosol)
   Genes: k141_133874_4665_7226

5. Retinol:NAD+ oxidoreductase, EC 1.1.1.1
   NAD + Retinol <=> H+ + NADH + Retinal  (cytosol)
   Genes: k141_133874_4665_7226

6. Propane-1,3-diol:NAD+ 1-oxidoreductase, EC 1.1.1.1
   H+ + NADH + Propanal <=> NAD + Optal  (cytosol)
   Genes: k141_133874_4665_7226 or k141_41559_54397_53240

7. Phenylethylalcohol:NAD+ oxidoreductase, EC 1.1.1.1
   NAD + 2-phenylethanol <=> H+ + NADH + alpha-Tolualdehyde  (cytosol)
   Genes: k141_133874_4665_7226

8. 4-Hydroxyphenylethanol:NAD+ oxidoreductase, EC 1.1.1.1
   NAD + Tyrosol <=> H+ + NADH + 4-Hydroxyphenylacetaldehyde  (cytosol)
   Genes: k141_133874_4665_7226

9. rxn03282, EC 1.1.1.1
   NAD + 5beta-Cholestane-3alpha,7alpha,26-triol <=> H+ + NADH + 3alpha,7alpha-Dihydroxy-5beta-cholestan-26-al  (cytosol)
   Genes: k141_133874_4665_7226

10. 3,4-Dihydroxyphenylethyleneglycol:NAD+ oxidoreductase, EC 1.1.1.1
   NAD + 3,4-Dihydroxyphenylethyleneglycol <=> H+ + NADH + 3,4-Dihydroxymandelaldehyde  (cytosol)
   Genes: k141_133874_4665_7226

11. 3-Methylbutanol:NAD(P) oxidoreductase, EC 1.1.1.1
   NAD + Isoamyl alcohol <=> H+ + NADH + 3-Methylbutanal  (cytosol)
   Genes: k141_133874_4665_7226

12. 1-hydroxymethylnaphthalene:NAD+ oxidoreductase, EC 1.1.1.1
   NAD + 1-Naphthalenemethanol <=> H+ + NADH + 1-Naphthaldehyde  (cytosol)
   Genes: k141_133874_4665_7226

13. (2-naphthyl)methanol:NAD+ oxidoreductase, EC 1.1.1.1
   NAD + (2-Naphthyl)methanol <=> H+ + NADH + 2-Naphthaldehyde  (cytosol)
   Genes: k141_133874_4665_7226

14. Trichloroethanol:NAD+ oxidoreductase, EC 1.1.1.1
   H+ + NADH + Chloral hydrate => H2O + NAD + Trichloroethanol  (cytosol)
   Genes: k141_133874_4665_7226

15. alcophosphamide:NAD+ oxidoreductase, EC 1.1.1.1
   H+ + NADH + Aldophosphamide <=> NAD + Alcophosphamide  (cytosol)
   Genes: k141_133874_4665_7226

16. 2-phenyl-1,3-propanediol monocarbamate:NAD+ oxidoreductase, EC 1.1.1.1
   NAD + 2-Phenyl-1,3-propanediol monocarbamate <=> H+ + NADH + 3-Carbamoyl-2-phenylpropionaldehyde  (cytosol)
   Genes: k141_133874_4665_7226

17. 4-hydroxy-5-phenyltetrahydro-1,3-oxazin-2-one:NAD+ oxidoreductase, EC 1.1.1.1
   NAD + 4-Hydroxy-5-phenyltetrahydro-1,3-oxazin-2-one <=> H+ + NADH + 5-Phenyl-1,3-oxazinane-2,4-dione  (cytosol)
   Genes: k141_133874_4665_7226

18. trans-3-Chloro-2-propene-1-ol:NAD+ oxidoreductase, EC 1.1.1.1
   NAD + trans-3-Chloro-2-propene-1-ol <=> H+ + NADH + 3-Chloroallyl aldehyde  (cytosol)
   Genes: k141_133874_4665_7226

19. cis-3-Chloro-2-propene-1-ol:NAD+ oxidoreductase, EC 1.1.1.1
   NAD + cis-3-Chloro-2-propene-1-ol <=> H+ + NADH + cis-3-Chloroallyl aldehyde  (cytosol)
   Genes: k141_133874_4665_7226

Genes: k141_133874_4656_7232, k141_133874_4665_7226, k141_41559_54397_53240

Subsystem: pyruvate fermentation to ethanol III